KBase model GCF_000827005.1: Porphyrin and chlorophyll metabolism
Organism: Streptomyces albus
36 reactions and 26 genes.
The model file names no subsystems; reactions are grouped by the subsystem or pathway that their identifiers have in BiGG, VMH, KEGG or MetaCyc, so a group may be only a fragment of its pathway.

1. Uroporphyrinogen I carboxy-lyase (rxn03384_c0), EC 4.1.1.37
   4 H+ + UroporphyrinogenI <=> 4 CO2 + CoproporphyrinogenI  (cytosol)
   Genes: SLNWT_RS03765

2. S-Adenosyl-L-methionine:precorrin-4 C20-methyltransferase (rxn02775_c0), EC 2.1.1.130
   S-Adenosyl-L-methionine + Precorrin 2 <=> S-Adenosyl-homocysteine + H+ + Precorrin 3A  (cytosol)
   Genes: SLNWT_RS15805

3. Precorrin 5 <=> Precorrin 6X (rxn03534_c0), EC 2.1.1.152
   H2O + S-Adenosyl-L-methionine + Precorrin 5 <=> S-Adenosyl-homocysteine + Acetate + 2 H+ + Precorrin 6A  (cytosol)
   Genes: SLNWT_RS31310

4. cobalt-precorrin-4 methyltransferase (rxn04048_c0), EC 2.1.1.133
   S-Adenosyl-L-methionine + Cobalt-precorrin 4 <=> S-Adenosyl-homocysteine + H+ + Cobalt-precorrin 5  (cytosol)
   Genes: SLNWT_RS15870

5. S-adenosyl-L-methionine:precorrin-4 C11 methyltransferase (rxn03514_c0), EC 2.1.1.133
   S-Adenosyl-L-methionine + Precorrin 4 <=> S-Adenosyl-homocysteine + H+ + Precorrin 5  (cytosol)
   Genes: SLNWT_RS15870

6. S-Adenosyl-L-methionine:precorrin-3B C17-methyltransferase (rxn03513_c0), EC 2.1.1.131
   S-Adenosyl-L-methionine + Precorrin 3B <=> S-Adenosyl-homocysteine + 2 H+ + Precorrin 4  (cytosol)
   Genes: SLNWT_RS15805

7. precorrin-3B C17-methyltransferase (rxn04047_c0), EC 2.1.1.131
   S-Adenosyl-L-methionine + Cobalt-precorrin 3 <=> S-Adenosyl-homocysteine + Cobalt-precorrin 4  (cytosol)
   Genes: SLNWT_RS15805

8. 5-aminolevulinate hydro-lyase (adding 5-aminolevulinate and cyclizing; porphobilinogen-forming) (rxn00029_c0), EC 4.2.1.24
   2 5-Aminolevulinate => 2 H2O + H+ + Porphobilinogen  (cytosol)
   Genes: SLNWT_RS13080

9. porphobilinogen:(4-[2-carboxyethyl]-3-[carboxymethyl]pyrrol-2-yl)methyltransferase (hydrolysing) (rxn00060_c0), EC 2.5.1.61, 4.3.1.8
   H2O + 4 Porphobilinogen => 4 NH3 + Hydroxymethylbilane  (cytosol)
   Genes: SLNWT_RS13090

10. Hydroxymethylbilane hydro-lyase(cyclizing) (rxn02264_c0), EC 4.2.1.75
   Hydroxymethylbilane <=> H2O + UroporphyrinogenIII  (cytosol)
   Genes: SLNWT_RS13085

11. Uroporphyrinogen-III carboxy-lyase (rxn02288_c0), EC 4.1.1.37
   4 H+ + UroporphyrinogenIII <=> 4 CO2 + CoproporphyrinogenIII  (cytosol)
   Genes: SLNWT_RS03765

12. Coproporphyrinogen:oxygen oxidoreductase(decarboxylating) (rxn02303_c0), EC 1.3.3.3
   O2 + 2 H+ + CoproporphyrinogenIII <=> 2 H2O + 2 CO2 + ProtoporphyrinogenIX  (cytosol)
   Genes: SLNWT_RS24470

13. Protoporphyrinogen-IX:oxygen oxidoreductase (rxn02304_c0), EC 1.3.3.4
   3 O2 + 2 ProtoporphyrinogenIX <=> 6 H2O + 2 Protoporphyrin  (cytosol)
   Genes: SLNWT_RS03715 and SLNWT_RS05060 and SLNWT_RS05045

14. protoheme ferro-lyase (protoporphyrin-forming) (rxn00224_c0), EC 4.99.1.1
   Protoporphyrin + Fe2+ <=> Heme + 2 H+  (cytosol)
   Genes: SLNWT_RS06500

15. protoheme IX farnesyltransferase (rxn08707_c0), EC 2.5.1.-
   H2O + Heme + Farnesyldiphosphate <=> PPi + H+ + hemeO  (cytosol)
   Genes: SLNWT_RS27505

16. L-threonine-O-3-phosphate carboxy-lyase (rxn04385_c0), EC 4.1.1.81
   H+ + L-Threonine phosphate => CO2 + (R)-1-Aminopropan-2-yl phosphate  (cytosol)
   Genes: SLNWT_RS27735

17. adenosylcobyric acid:(R)-1-aminopropan-2-yl phosphate ligase (rxn04384_c0), EC 6.3.1.10
   ATP + (R)-1-Aminopropan-2-yl phosphate + Adenosylcobyric acid <=> ADP + Phosphate + H+ + Adenosyl cobinamide phosphate  (cytosol)
   Genes: SLNWT_RS27765

18. Adenosyl cobinamide kinase (rxn03536_c0), EC 2.7.1.156
   ATP + Adenosyl cobinamide <=> ADP + H+ + Adenosyl cobinamide phosphate  (cytosol)
   Genes: SLNWT_RS26285

19. Adenosyl cobinamide phosphate guanyltransferase (rxn03537_c0), EC 2.7.7.62
   GTP + Adenosyl cobinamide phosphate <=> PPi + H+ + Adenosylcobinamide-GDP  (cytosol)
   Genes: SLNWT_RS26285

20. Adenosylcobalamin 5'-phosphate synthase (rxn03538_c0), EC 2.7.8.26
   alpha-Ribazole + Adenosylcobinamide-GDP <=> H+ + GMP + Calomide  (cytosol)
   Genes: SLNWT_RS26270

21. rxn04413 (rxn04413_c0), EC 2.7.1.156
   GTP + Adenosyl cobinamide <=> GDP + H+ + Adenosyl cobinamide phosphate  (cytosol)
   Genes: SLNWT_RS26285

22. (S)-4-Amino-5-oxopentanoate 4,5-aminomutase (rxn01629_c0), EC 5.4.3.8
   5-Aminolevulinate <=> L-Glutamate1-semialdehyde  (cytosol)
   Genes: SLNWT_RS12870

23. L-glutamate-semialdehyde: NADP+ oxidoreductase(L-glutamyl-tRNA(Glu)-forming) (rxn06591_c0), EC 1.2.1.70
   NADPH + H+ + L-Glutamyl-tRNA-Glu <=> NADP + L-Glutamate1-semialdehyde + tRNA-Glu  (cytosol)
   Genes: SLNWT_RS13095

24. L-Glutamate:tRNA(Glu) ligase (AMP-forming) (rxn06937_c0), EC 6.1.1.17, 6.1.1.24
   ATP + L-Glutamate + tRNA-Glu => PPi + AMP + H+ + L-Glutamyl-tRNA-Glu  (cytosol)
   Genes: SLNWT_RS07870

25. precorrin-8X methylmutase (rxn04052_c0), EC 5.4.1.2, 5.4.99.60
   2 H+ + Cobalt-precorrin 8 <=> Cobyrinate  (cytosol)
   Genes: SLNWT_RS15800

26. cob(II)yrinic acid-a,c-diamide:FMN oxidoreductase (rxn11650_c0), EC 1.16.8.1
   FMNH2 + 2 Cob(II)yrinate diamide <=> FMN + 3 H+ + 2 Cob(I)yrinate diamide  (cytosol)
   Genes: SLNWT_RS29425

27. ATP:cob(I)yrinic acid-a,c-diamide Cobeta-adenosyltransferase (rxn03535_c0), EC 2.5.1.17
   ATP + H+ + Cob(I)yrinate diamide <=> Triphosphate + Adenosyl cobyrinate diamide  (cytosol)
   Genes: SLNWT_RS27750

28. ATP:cobinamide Cobeta-adenosyltransferase (rxn05029_c0), EC 2.5.1.17
   ATP + H+ + Cobinamide <=> Triphosphate + Adenosyl cobinamide  (cytosol)
   Genes: SLNWT_RS27750

29. adenosylcobyric acid:(R)-1-aminopropan-2-ol ligase (ADP-forming) (rxn05054_c0), EC 6.3.1.10
   ATP + 1-Aminopropan-2-ol + Adenosylcobyric acid <=> ADP + Phosphate + H+ + Adenosyl cobinamide  (cytosol)
   Genes: SLNWT_RS27765

30. adenosylcobyric acid synthase (glutamine-hydrolysing) (rxn03540_c0), EC 6.3.5.10
   4 H2O + 4 ATP + 4 L-Glutamine + Adenosyl cobyrinate diamide <=> 4 ADP + 4 Phosphate + 4 L-Glutamate + 4 H+ + Adenosylcobyric acid  (cytosol)
   Genes: SLNWT_RS27760

31. Fe(II):oxygen oxidoreductase (rxn00056_c0), EC 1.16.3.1
   O2 + 4 H+ + 4 Fe2+ <=> 2 H2O + 4 fe3  (cytosol)
   Genes: SLNWT_RS07050

32. Nicotinate-nucleotide:dimethylbenzimidazole phospho-D-ribosyltransferase (rxn02897_c0), EC 2.4.2.21
   Nicotinate ribonucleotide + Dimethylbenzimidazole <=> H+ + Niacin + alpha-Ribazole 5'-phosphate  (cytosol)
   Genes: SLNWT_RS29425 and SLNWT_RS26275

33. alpha-ribazole 5-phosphate phosphatase (rxn03150_c0), EC 3.1.3.73
   H2O + alpha-Ribazole 5'-phosphate => Phosphate + alpha-Ribazole  (cytosol)

34. Precorrin 8X 11,12-methylmutase (rxn03512_c0), EC 5.4.1.2, 5.4.99.61
   3 H+ + Precorrin 8 <=> Hydrogenobyrinate  (cytosol)
   Genes: SLNWT_RS15800

35. S-Adenosyl-L-methionine:uroporphyrin-III C-methyltransferase (rxn02774_c0), EC 1.3.1.76
   NAD + Precorrin 2 => NADH + 2 H+ + Sirohydrochlorin  (cytosol)

36. S-Adenosyl-L-methionine:uroporphyrin-III C-methyltransferase (rxn02056_c0), EC 4.99.1.4
   Sirohydrochlorin + Fe2+ => 2 H+ + Siroheme  (cytosol)